One subsystem of 89093.5 (emmamglass/ProbioticsAndWomensHealth), a genome-scale metabolic model of Ignavigranum ruoffiae: 6 reactions and 14 genes.
The model file names no subsystems; reactions are grouped by the subsystem or pathway that their identifiers have in BiGG, VMH, KEGG or MetaCyc, so a group may be only a fragment of its pathway.
Gene identifiers with a prefix, such as aur:HMPREF9243_1160, appear to be sequence matches in KEGG and can belong to other species.

1. Acetyl-Coa C-Acyltransferase, Putative / 3-Ketoacyl-Coa Thiolase, Putative, EC 2.3.1.9
   2 Acetyl-CoA <-> Acetoacetyl-CoA + CoA  (cytosol)
   Genes: aur:HMPREF9243_1160 or jda:BW727_101415

2. Long-Chain-3-Hydroxyacyl-Coa Dehydrogenase, EC 1.1.1.211, 1.1.1.35
   NAD + (S)-3-Hydroxybutyryl-CoA <-> NADH + H+ + Acetoacetyl-CoA  (cytosol)
   Genes: avs:AWM76_09215 or bkw:BkAM31D_08725

3. primary_alcohol:NAD+ oxidoreductase, EC 1.1.1.1, 1.1.1.71
   1-Alcohol + NAD <-> RCHO + NADH + H+  (cytosol)
   Genes: aui:APT62_03175 or asan:AWM72_03030

4. Aldehyde:NAD+ oxidoreductase, EC 1.2.1.3, 1.2.1.5
   H2O + NAD + RCHO <-> Fatty acid + NADH + 2 H+  (cytosol)
   Genes: asan:AWM72_05480 or sld:T261_0279 or phar:NCTC13077_00186

5. Glutaryl-CoA:(acceptor) 2,3-oxidoreductase (decarboxylating), EC 1.3.99.7
   FAD + H+ + Glutaryl-CoA <-> Crotonyl-CoA + FADH2 + CO2  (cytosol)
   Genes: strn:SNAG_1868 or stk:STP_1830 or avs:AWM76_09220

6. Probable Enoyl-Coa Hydratase/Isomerase, EC 4.2.1.-, 4.2.1.17, 4.2.1.55
   H2O + Crotonyl-CoA <-> (S)-3-Hydroxybutyryl-CoA  (cytosol)
   Genes: dex:HWD60_13890 or bkw:BkAM31D_08725 or crn:CAR_c21840

Subsystem: Fatty Acid Degradation